Pathway: Carbon metabolism - Nitrosococcus watsonii
KEGG pathway nwa01200
Organism: Nitrosococcus watsonii (Prokaryotes > Bacteria > other Gammaproteobacteria > Nitrosococcus)
Derived from the reference map by orthology, which does not show that the pathway is active here.
Class: Pathway map

Carbon metabolism is the most basic aspect of life. This map presents an overall view of central carbon metabolism, where the number of carbons is shown for each compound denoted by a circle, excluding a cofactor (CoA, CoM, THF, or THMPT) that is replaced by an asterisk. The map contains carbon utilization pathways of glycolysis (map00010), pentose phosphate pathway (map00030), and citrate cycle (map00020), and six known carbon fixation pathways (map00710 and map00720) as well as some pathways of methane metabolism (map00680). The six carbon fixation pathways are: (1) reductive pentose phosphate cycle (Calvin cycle) in plants and cyanobacteria that perform oxygenic photosynthesis, (2) reductive citrate cycle in photosynthetic green sulfur bacteria and some chemolithoautotrophs, (3) 3-hydroxypropionate bi-cycle in photosynthetic green nonsulfur bacteria, two variants of 4-hydroxybutyrate pathways in Crenarchaeota called (4) hydroxypropionate-hydroxybutyrate cycle and (5) dicarboxylate-hydroxybutyrate cycle, and (6) reductive acetyl-CoA pathway in methanogenic bacteria.

Reductive pentose phosphate cycle (Calvin cycle) (module M00165, complete in this genome):
Step 1: CO2 + D-Ribulose 1,5-bisphosphate => 3-Phospho-D-glycerate. D-Ribulose 1,5-bisphosphate + CO2 + H2O <=> 2 3-Phospho-D-glycerate (R00024, EC 4.1.1.39). Catalysed by ribulose-bisphosphate carboxylase large chain: Nwat_2772; ribulose-bisphosphate carboxylase small chain: Nwat_2773.
Step 2: 3-Phospho-D-glycerate <=> 3-Phospho-D-glyceroyl phosphate. ATP + 3-Phospho-D-glycerate <=> ADP + 3-Phospho-D-glyceroyl phosphate (R01512, EC 2.7.2.3). Catalysed by phosphoglycerate kinase: Nwat_0282.
Step 3: 3-Phospho-D-glyceroyl phosphate <=> D-Glyceraldehyde 3-phosphate. D-Glyceraldehyde 3-phosphate + Orthophosphate + NAD+ <=> 3-Phospho-D-glyceroyl phosphate + NADH + H+ (R01061, EC 1.2.1.12). Catalysed by glyceraldehyde 3-phosphate dehydrogenase (phosphorylating): Nwat_0281.
Step 4: D-Glyceraldehyde 3-phosphate <=> Glycerone phosphate (R01015, EC 5.3.1.1). Catalysed by triosephosphate isomerase (TIM): Nwat_0554.
Step 5: D-Glyceraldehyde 3-phosphate + Glycerone phosphate <=> D-Fructose 1,6-bisphosphate. D-Fructose 1,6-bisphosphate <=> Glycerone phosphate + D-Glyceraldehyde 3-phosphate (R01068, EC 4.1.2.13). Catalysed by fructose-bisphosphate aldolase, class I: Nwat_0418; fructose-bisphosphate aldolase, class II: Nwat_0284.
Step 6: D-Fructose 1,6-bisphosphate => D-Fructose 6-phosphate. D-Fructose 1,6-bisphosphate + H2O <=> D-Fructose 6-phosphate + Orthophosphate (R00762, EC 3.1.3.11). Catalysed by fructose-1,6-bisphosphatase I: Nwat_0019.
Step 7: D-Fructose 6-phosphate + D-Glyceraldehyde 3-phosphate <=> D-Erythrose 4-phosphate + D-Xylulose 5-phosphate (R01067, EC 2.2.1.1). Catalysed by transketolase: Nwat_0280, Nwat_0369.
Step 8: D-Erythrose 4-phosphate + Glycerone phosphate => Sedoheptulose 1,7-bisphosphate. Sedoheptulose 1,7-bisphosphate <=> Glycerone phosphate + D-Erythrose 4-phosphate (R01829, EC 4.1.2.13). Catalysed by fructose-bisphosphate aldolase, class I: Nwat_0418; fructose-bisphosphate aldolase, class II: Nwat_0284.
Step 9: From the product of step 7: D-Erythrose 4-phosphate + D-Fructose 6-phosphate <=> Sedoheptulose 7-phosphate + D-Glyceraldehyde 3-phosphate. Sedoheptulose 7-phosphate + D-Glyceraldehyde 3-phosphate <=> D-Erythrose 4-phosphate + D-Fructose 6-phosphate (R08575, EC 2.2.1.2). Catalysed by transaldolase: Nwat_1043.
Step 10: From the product of step 8: Sedoheptulose 1,7-bisphosphate => Sedoheptulose 7-phosphate. Reaction R01845. No gene is listed for this step.
Step 11: Sedoheptulose 7-phosphate + D-Glyceraldehyde 3-phosphate <=> D-Ribose 5-phosphate + D-Xylulose 5-phosphate (R01641, EC 2.2.1.1). Catalysed by transketolase: Nwat_0280, Nwat_0369.
Step 12: D-Ribose 5-phosphate <=> D-Ribulose 5-phosphate (R01056, EC 5.3.1.6). Catalysed by ribose 5-phosphate isomerase A: Nwat_0449.
Step 13: From the product of step 11: D-Xylulose 5-phosphate <=> D-Ribulose 5-phosphate. D-Ribulose 5-phosphate <=> D-Xylulose 5-phosphate (R01529, EC 5.1.3.1). Catalysed by ribulose-phosphate 3-epimerase: Nwat_0642.
Step 14: D-Ribulose 5-phosphate => D-Ribulose 1,5-bisphosphate. ATP + D-Ribulose 5-phosphate <=> ADP + D-Ribulose 1,5-bisphosphate (R01523, EC 2.7.1.19). Catalysed by phosphoribulokinase: Nwat_0262.

Pentose phosphate pathway (Pentose phosphate cycle) (module M00004, complete in this genome):
Step 1: beta-D-Glucose 6-phosphate => D-Glucono-1,5-lactone 6-phosphate. beta-D-Glucose 6-phosphate + NADP+ <=> D-Glucono-1,5-lactone 6-phosphate + NADPH + H+ (R02736, EC 1.1.1.363, 1.1.1.49). Catalysed by glucose-6-phosphate 1-dehydrogenase: Nwat_1038, Nwat_2337. Alternatively: beta-D-Glucose 6-phosphate + NAD+ <=> D-Glucono-1,5-lactone 6-phosphate + NADH + H+ (R10907, EC 1.1.1.363). Catalysed by glucose-6-phosphate 1-dehydrogenase: Nwat_1038, Nwat_2337.
Step 2: D-Glucono-1,5-lactone 6-phosphate => 6-Phospho-D-gluconate. D-Glucono-1,5-lactone 6-phosphate + H2O <=> 6-Phospho-D-gluconate (R02035, EC 3.1.1.31). Catalysed by 6-phosphogluconolactonase: Nwat_1221.
Step 3: 6-Phospho-D-gluconate => D-Ribulose 5-phosphate. 6-Phospho-D-gluconate + NADP+ <=> D-Ribulose 5-phosphate + CO2 + NADPH + H+ (R01528, EC 1.1.1.44). Catalysed by 6-phosphogluconate dehydrogenase: Nwat_1039. Alternatively: 6-Phospho-D-gluconate + NAD+ <=> D-Ribulose 5-phosphate + CO2 + NADH + H+ (R10221, EC 1.1.1.343). Catalysed by 6-phosphogluconate dehydrogenase: Nwat_1039.
Step 4: D-Ribulose 5-phosphate <=> D-Xylulose 5-phosphate. Reaction R01529 (Nwat_0642), as in step 13 of module M00165.
Step 5: From the product of step 3: D-Ribulose 5-phosphate <=> D-Ribose 5-phosphate. Reaction R01056 (Nwat_0449), as in step 12 of module M00165.
Step 6: D-Ribose 5-phosphate + D-Xylulose 5-phosphate <=> Sedoheptulose 7-phosphate + D-Glyceraldehyde 3-phosphate. Reaction R01641 (Nwat_0280, Nwat_0369), as in step 11 of module M00165.
Step 7: Sedoheptulose 7-phosphate + D-Glyceraldehyde 3-phosphate <=> D-Erythrose 4-phosphate + D-Fructose 6-phosphate. Reaction R08575 (Nwat_1043), as in step 9 of module M00165.
Step 8: D-Erythrose 4-phosphate + D-Xylulose 5-phosphate <=> D-Fructose 6-phosphate + D-Glyceraldehyde 3-phosphate. Reaction R01067 (Nwat_0280, Nwat_0369), as in step 7 of module M00165.
Step 9: D-Fructose 6-phosphate <=> alpha-D-Glucose 6-phosphate. alpha-D-Glucose 6-phosphate <=> D-Fructose 6-phosphate (R13199, EC 5.3.1.9). Catalysed by glucose-6-phosphate isomerase: Nwat_0770.
Step 10: alpha-D-Glucose 6-phosphate <=> beta-D-Glucose 6-phosphate (R02739, EC 5.3.1.9). Catalysed by glucose-6-phosphate isomerase: Nwat_0770.

Glycolysis (Embden-Meyerhof pathway), glucose => pyruvate (module M00001, complete in this genome):
Step 1: alpha-D-Glucose => alpha-D-Glucose 6-phosphate. ATP + alpha-D-Glucose <=> ADP + alpha-D-Glucose 6-phosphate (R01786, EC 2.7.1.2). Catalysed by glucokinase: Nwat_1220.
Step 2: alpha-D-Glucose 6-phosphate <=> D-Fructose 6-phosphate. Reaction R13199 (Nwat_0770), as in step 9 of module M00004.
Step 3: D-Fructose 6-phosphate => D-Fructose 1,6-bisphosphate. ATP + D-Fructose 6-phosphate <=> ADP + D-Fructose 1,6-bisphosphate (R00756, EC 2.7.1.11). Catalysed by ATP-dependent phosphofructokinase / diphosphate-dependent phosphofructokinase: Nwat_0242.
Step 4: D-Fructose 1,6-bisphosphate <=> Glycerone phosphate + D-Glyceraldehyde 3-phosphate. Reaction R01068 (Nwat_0418, Nwat_0284), as in step 5 of module M00165.
Step 5: Glycerone phosphate <=> D-Glyceraldehyde 3-phosphate. Reaction R01015 (Nwat_0554), as in step 4 of module M00165.
Step 6: D-Glyceraldehyde 3-phosphate <=> 3-Phospho-D-glyceroyl phosphate. Reaction R01061 (Nwat_0281), as in step 3 of module M00165.
Step 7: 3-Phospho-D-glyceroyl phosphate <=> 3-Phospho-D-glycerate. Reaction R01512 (Nwat_0282), as in step 2 of module M00165.
Step 8: 3-Phospho-D-glycerate <=> 2-Phospho-D-glycerate. 2-Phospho-D-glycerate <=> 3-Phospho-D-glycerate (R01518, EC 5.4.2.11, 5.4.2.12). Catalysed by 2,3-bisphosphoglycerate-dependent phosphoglycerate mutase: Nwat_1686; 2,3-bisphosphoglycerate-independent phosphoglycerate mutase: Nwat_0029.
Step 9: 2-Phospho-D-glycerate <=> Phosphoenolpyruvate. 2-Phospho-D-glycerate <=> Phosphoenolpyruvate + H2O (R00658, EC 4.2.1.11). Catalysed by enolase 1/2/3: Nwat_2255.
Step 10: Phosphoenolpyruvate => Pyruvate. ATP + Pyruvate <=> ADP + Phosphoenolpyruvate (R00200, EC 2.7.1.40). Catalysed by pyruvate kinase: Nwat_0283, Nwat_2045.

Citrate cycle (TCA cycle, Krebs cycle) (module M00009, complete in this genome):
Step 1: Acetyl-CoA + Oxaloacetate <=> Citrate. Citrate + CoA <=> Acetyl-CoA + H2O + Oxaloacetate (R00351, EC 2.3.3.1, 2.3.3.5). Catalysed by citrate synthase: Nwat_1156; 2-methylcitrate synthase: Nwat_0489, Nwat_0881.
Step 2: Citrate => Isocitrate. Citrate <=> cis-Aconitate + H2O (R01325, EC 4.2.1.3). Catalysed by aconitate hydratase A / 2-methylisocitrate dehydratase: Nwat_1319, Nwat_2797. Then: Isocitrate <=> cis-Aconitate + H2O (R01900, EC 4.2.1.3). Catalysed by aconitate hydratase A / 2-methylisocitrate dehydratase: Nwat_1319, Nwat_2797. Alternatively: Citrate <=> Isocitrate (R01324, EC 4.2.1.3). Catalysed by aconitate hydratase A / 2-methylisocitrate dehydratase: Nwat_1319, Nwat_2797.
Step 3: Isocitrate => 2-Oxoglutarate. Isocitrate + NADP+ <=> Oxalosuccinate + NADPH + H+ (R01899, EC 1.1.1.42). Catalysed by isocitrate dehydrogenase: Nwat_1248. Then: Oxalosuccinate <=> 2-Oxoglutarate + CO2 (R00268, EC 1.1.1.42). Catalysed by isocitrate dehydrogenase: Nwat_1248. Alternatively: Isocitrate + NADP+ <=> 2-Oxoglutarate + CO2 + NADPH + H+ (R00267, EC 1.1.1.42). Catalysed by isocitrate dehydrogenase: Nwat_1248.
Step 4: 2-Oxoglutarate + Enzyme N6-(lipoyl)lysine => [Dihydrolipoyllysine-residue succinyltransferase] S-succinyldihydrolipoyllysine. 2-Oxoglutarate + Thiamin diphosphate <=> 3-Carboxy-1-hydroxypropyl-ThPP + CO2 (R00621, EC 1.2.4.2). Catalysed by 2-oxoglutarate dehydrogenase E1 component: Nwat_0095. Then: 3-Carboxy-1-hydroxypropyl-ThPP + Enzyme N6-(lipoyl)lysine <=> [Dihydrolipoyllysine-residue succinyltransferase] S-succinyldihydrolipoyllysine + Thiamin diphosphate (R03316, EC 1.2.4.2). Catalysed by 2-oxoglutarate dehydrogenase E1 component: Nwat_0095. Alternatively: 2-Oxoglutarate + Enzyme N6-(lipoyl)lysine <=> [Dihydrolipoyllysine-residue succinyltransferase] S-succinyldihydrolipoyllysine + CO2 (R01700, EC 1.2.4.2). Catalysed by 2-oxoglutarate dehydrogenase E1 component: Nwat_0095.
Step 5: [Dihydrolipoyllysine-residue succinyltransferase] S-succinyldihydrolipoyllysine => Succinyl-CoA + Enzyme N6-(dihydrolipoyl)lysine. Succinyl-CoA + Enzyme N6-(dihydrolipoyl)lysine <=> CoA + [Dihydrolipoyllysine-residue succinyltransferase] S-succinyldihydrolipoyllysine (R02570, EC 2.3.1.61). Catalysed by 2-oxoglutarate dehydrogenase E2 component (dihydrolipoamide succinyltransferase): Nwat_0096.
Step 6: Enzyme N6-(dihydrolipoyl)lysine => Enzyme N6-(lipoyl)lysine. Enzyme N6-(dihydrolipoyl)lysine + NAD+ <=> Enzyme N6-(lipoyl)lysine + NADH + H+ (R07618, EC 1.8.1.4). Catalysed by dihydrolipoyl dehydrogenase: Nwat_0097, Nwat_0980, Nwat_1144.
Step 7: Succinyl-CoA <=> Succinate. ATP + Succinate + CoA <=> ADP + Orthophosphate + Succinyl-CoA (R00405, EC 6.2.1.5). Catalysed by succinyl-CoA synthetase alpha subunit: Nwat_2398; succinyl-CoA synthetase beta subunit: Nwat_2399.
Step 8: Succinate <=> Fumarate. Quinone + Succinate <=> Hydroquinone + Fumarate (R02164, EC 1.3.5.1). Catalysed by succinate dehydrogenase flavoprotein subunit: Nwat_0663; succinate dehydrogenase iron-sulfur subunit: Nwat_0664; succinate dehydrogenase cytochrome b subunit: Nwat_0661; succinate dehydrogenase membrane anchor subunit: Nwat_0662.
Step 9: Fumarate <=> (S)-Malate. (S)-Malate <=> Fumarate + H2O (R01082, EC 4.2.1.2). Catalysed by fumarate hydratase, class II: Nwat_1500.
Step 10: (S)-Malate <=> Oxaloacetate. (S)-Malate + NAD+ <=> Oxaloacetate + NADH + H+ (R00342, EC 1.1.1.37). Catalysed by malate dehydrogenase: Nwat_0286.

Methylcitrate cycle (module M00982, complete in this genome):
Step 1: Oxaloacetate + Propanoyl-CoA <=> 2-Methylcitrate. 2-Methylcitrate + CoA <=> Propanoyl-CoA + Oxaloacetate + H2O (R00931, EC 2.3.3.5). Catalysed by 2-methylcitrate synthase: Nwat_0489, Nwat_0881.
Step 2: 2-Methylcitrate => 2-Methyl-trans-aconitate. Reaction R11263. No gene is listed for this step.
Step 3: 2-Methyl-trans-aconitate => (Z)-But-2-ene-1,2,3-tricarboxylate. Reaction R11264. No gene is listed for this step.
- Alternative to steps 2-3: 2-Methylcitrate => (Z)-But-2-ene-1,2,3-tricarboxylate. 2-Methylcitrate <=> (Z)-But-2-ene-1,2,3-tricarboxylate + H2O (R04424, EC 4.2.1.79). Catalysed by 2-methylcitrate dehydratase: Nwat_0882.
Step 4: (Z)-But-2-ene-1,2,3-tricarboxylate <=> (2S,3R)-3-Hydroxybutane-1,2,3-tricarboxylate. (2S,3R)-3-Hydroxybutane-1,2,3-tricarboxylate <=> (Z)-But-2-ene-1,2,3-tricarboxylate + H2O (R04425, EC 4.2.1.99). Catalysed by aconitate hydratase A / 2-methylisocitrate dehydratase: Nwat_1319, Nwat_2797.
Step 5: (2S,3R)-3-Hydroxybutane-1,2,3-tricarboxylate <=> Succinate. (2S,3R)-3-Hydroxybutane-1,2,3-tricarboxylate <=> Pyruvate + Succinate (R00409, EC 4.1.3.30). Catalysed by methylisocitrate lyase: Nwat_0880.
Step 6: Succinate <=> Fumarate. Reaction R02164 (Nwat_0663, Nwat_0664, Nwat_0661, Nwat_0662), as in step 8 of module M00009.
Step 7: Fumarate <=> (S)-Malate. Reaction R01082 (Nwat_1500), as in step 9 of module M00009.
Step 8: (S)-Malate <=> Oxaloacetate. Reaction R00342 (Nwat_0286), as in step 10 of module M00009.

Glycine cleavage system (module M00621, complete in this genome):
Step 1: Glycine + Lipoylprotein <=> [Protein]-S8-aminomethyldihydrolipoyllysine + CO2 (R03425, EC 1.4.4.2). Catalysed by glycine cleavage system P protein (glycine dehydrogenase) subunit 1: Nwat_0775; glycine cleavage system P protein (glycine dehydrogenase) subunit 2: Nwat_0574.
Step 2: [Protein]-S8-aminomethyldihydrolipoyllysine + Tetrahydrofolate <=> Dihydrolipoylprotein + 5,10-Methylenetetrahydrofolate + Ammonia (R04125, EC 2.1.2.10). Catalysed by glycine cleavage system T protein (aminomethyltransferase): Nwat_2590.
Step 3: Dihydrolipoylprotein => Lipoylprotein. Dihydrolipoylprotein + NAD+ <=> Lipoylprotein + NADH + H+ (R03815, EC 1.8.1.4). Catalysed by dihydrolipoyl dehydrogenase: Nwat_0097, Nwat_0980, Nwat_1144.
Step 4: From the substrate of step 2: Glycine + Tetrahydrofolate => Ammonia + 5,10-Methylenetetrahydrofolate. Glycine + Tetrahydrofolate + NAD+ <=> 5,10-Methylenetetrahydrofolate + Ammonia + CO2 + NADH + H+ (R01221, EC 1.4.1.27). Catalysed by glycine cleavage system P protein (glycine dehydrogenase) subunit 1: Nwat_0775; glycine cleavage system P protein (glycine dehydrogenase) subunit 2: Nwat_0574; dihydrolipoyl dehydrogenase: Nwat_0097, Nwat_0980, Nwat_1144; glycine cleavage system T protein (aminomethyltransferase): Nwat_2590; glycine cleavage system H protein: Nwat_0774.

Serine biosynthesis, glycerate-3P => serine (module M00020, complete in this genome):
Step 1: 3-Phospho-D-glycerate => 3-Phosphonooxypyruvate. 3-Phospho-D-glycerate + NAD+ <=> 3-Phosphonooxypyruvate + NADH + H+ (R01513, EC 1.1.1.95). Catalysed by D-3-phosphoglycerate dehydrogenase / 2-oxoglutarate reductase: Nwat_0173.
Step 2: 3-Phosphonooxypyruvate => O-Phospho-L-serine. O-Phospho-L-serine + 2-Oxoglutarate <=> 3-Phosphonooxypyruvate + L-Glutamate (R04173, EC 2.6.1.52). Catalysed by phosphoserine aminotransferase: Nwat_0172.
Step 3: O-Phospho-L-serine => L-Serine. O-Phospho-L-serine + H2O <=> L-Serine + Orthophosphate (R00582, EC 3.1.3.3). Catalysed by phosphoserine phosphatase: Nwat_0630.

Cysteine biosynthesis, serine => cysteine (module M00021, complete in this genome):
Step 1: L-Serine => O-Acetyl-L-serine. L-Serine + Acetyl-CoA <=> O-Acetyl-L-serine + CoA (R00586, EC 2.3.1.30). Catalysed by serine O-acetyltransferase: Nwat_1481.
Step 2: O-Acetyl-L-serine + Hydrogen sulfide => L-Cysteine. O-Acetyl-L-serine + Hydrogen sulfide <=> L-Cysteine + Acetate (R00897, EC 2.5.1.47). Catalysed by cysteine synthase: Nwat_0514.

Photorespiration (module M00532, partly present):
Step 1: D-Ribulose 1,5-bisphosphate => 2-Phosphoglycolate + 3-Phospho-D-glycerate. D-Ribulose 1,5-bisphosphate + Oxygen <=> 3-Phospho-D-glycerate + 2-Phosphoglycolate (R03140, EC 4.1.1.39). Catalysed by ribulose-bisphosphate carboxylase large chain: Nwat_2772; ribulose-bisphosphate carboxylase small chain: Nwat_2773.
Step 2: 2-Phosphoglycolate => Glycolate. Reaction R01334. No gene is listed for this step.
Step 3: Glycolate + Oxygen => Glyoxylate + Hydrogen peroxide. Reaction R00475. No gene is listed for this step.
Step 4: Hydrogen peroxide => Oxygen. 2 Hydrogen peroxide <=> Oxygen + 2 H2O (R00009, EC 1.11.1.6). Catalysed by catalase: Nwat_1860, Nwat_2467.
Step 5: From the product of step 3: Glyoxylate + L-Glutamate => 2-Oxoglutarate + Glycine. Glycine + 2-Oxoglutarate <=> Glyoxylate + L-Glutamate (R00372, EC 2.6.1.44). Catalysed by alanine-glyoxylate transaminase / serine-glyoxylate transaminase / serine-pyruvate transaminase: Nwat_0960.
- Alternative to step 5: Glyoxylate => Glycine. L-Alanine + Glyoxylate <=> Pyruvate + Glycine (R00369, EC 2.6.1.44). Catalysed by alanine-glyoxylate transaminase / serine-glyoxylate transaminase / serine-pyruvate transaminase: Nwat_0960.
Step 6: Glycine => L-Serine. 5,10-Methylenetetrahydrofolate + Glycine + H2O <=> Tetrahydrofolate + L-Serine (R00945, EC 2.1.2.1). Catalysed by glycine hydroxymethyltransferase: Nwat_1071.
Step 7: L-Serine + Glyoxylate <=> Hydroxypyruvate + Glycine (R00588, EC 2.6.1.45). Catalysed by alanine-glyoxylate transaminase / serine-glyoxylate transaminase / serine-pyruvate transaminase: Nwat_0960.
Step 8: Hydroxypyruvate => D-Glycerate. D-Glycerate + NAD+ <=> Hydroxypyruvate + NADH + H+ (R01388, EC 1.1.1.29). Catalysed by glycerate dehydrogenase: Nwat_1067.
Step 9: D-Glycerate => 3-Phospho-D-glycerate. ATP + D-Glycerate <=> ADP + 3-Phospho-D-glycerate (R01514, EC 2.7.1.31). Catalysed by D-glycerate 3-kinase: Nwat_2605.
Step 10: From the product of step 7: Glycine => Ammonia. Reaction R01221 (Nwat_0775, Nwat_0574, Nwat_0097, Nwat_0980, Nwat_1144, Nwat_2590, Nwat_0774), as in step 4 of module M00621.

C4-dicarboxylic acid cycle, NADP - malic enzyme type (module M00172, partly present):
Step 1: Phosphoenolpyruvate => Oxaloacetate. Orthophosphate + Oxaloacetate <=> H2O + Phosphoenolpyruvate + CO2 (R00345, EC 4.1.1.31). Catalysed by phosphoenolpyruvate carboxylase: Nwat_2339.
Step 2: Oxaloacetate <=> (S)-Malate. Reaction R00343. No gene is listed for this step.
Step 3: (S)-Malate <=> Pyruvate + CO2. (S)-Malate + NADP+ <=> Pyruvate + CO2 + NADPH + H+ (R00216, EC 1.1.1.40). Catalysed by malate dehydrogenase (oxaloacetate-decarboxylating)(NADP+): Nwat_0342, Nwat_1551.
Step 4: Pyruvate => Phosphoenolpyruvate. Reaction R00206. No gene is listed for this step.

Further reactions:
- Acetyl-CoA => Malonyl-CoA. ATP + Acetyl-CoA + HCO3- <=> ADP + Orthophosphate + Malonyl-CoA (R00742, EC 6.4.1.2). Catalysed by acetyl-CoA carboxylase, biotin carboxylase subunit: Nwat_1980; acetyl-CoA carboxylase carboxyl transferase subunit alpha: Nwat_2259; acetyl-CoA carboxylase carboxyl transferase subunit beta: Nwat_2009; acetyl-CoA carboxylase biotin carboxyl carrier protein: Nwat_1979.
- 3-Hydroxypropionyl-CoA => Propenoyl-CoA. 3-Hydroxypropionyl-CoA <=> Propenoyl-CoA + H2O (R03045, EC 4.2.1.17). Catalysed by 3-hydroxyacyl-CoA dehydrogenase / enoyl-CoA hydratase / 3-hydroxybutyryl-CoA epimerase: Nwat_1383, Nwat_2284.
- Crotonoyl-CoA <=> (S)-3-Hydroxybutanoyl-CoA. (S)-3-Hydroxybutanoyl-CoA <=> Crotonoyl-CoA + H2O (R03026, EC 4.2.1.17). Catalysed by 3-hydroxyacyl-CoA dehydrogenase / enoyl-CoA hydratase / 3-hydroxybutyryl-CoA epimerase: Nwat_1383, Nwat_2284.
- (S)-3-Hydroxybutanoyl-CoA <=> Acetoacetyl-CoA. (S)-3-Hydroxybutanoyl-CoA + NAD+ <=> Acetoacetyl-CoA + NADH + H+ (R01975, EC 1.1.1.35). Catalysed by 3-hydroxyacyl-CoA dehydrogenase / enoyl-CoA hydratase / 3-hydroxybutyryl-CoA epimerase: Nwat_1383, Nwat_2284.
- Acetoacetyl-CoA <=> Acetyl-CoA. 2 Acetyl-CoA <=> CoA + Acetoacetyl-CoA (R00238, EC 2.3.1.9). Catalysed by acetyl-CoA C-acetyltransferase: Nwat_2283.
- Pyruvate => Phosphoenolpyruvate. ATP + Pyruvate + H2O <=> AMP + Phosphoenolpyruvate + Orthophosphate (R00199, EC 2.7.9.2). Catalysed by pyruvate, water dikinase: Nwat_1658.
- CO2 <=> Formylmethanofuran. Formylmethanofuran + 2 Oxidized ferredoxin + H2O <=> Methanofuran + 2 Reduced ferredoxin + CO2 + 2 H+ (R03015, EC 1.2.7.12). Catalysed by formylmethanofuran dehydrogenase subunit A: Nwat_0022; formylmethanofuran dehydrogenase subunit B: Nwat_0023; formylmethanofuran dehydrogenase subunit C: Nwat_0020.
- Formylmethanofuran => 5-Formyl-5,6,7,8-tetrahydromethanopterin. Formylmethanofuran + 5,6,7,8-Tetrahydromethanopterin <=> Methanofuran + 5-Formyl-5,6,7,8-tetrahydromethanopterin (R03390, EC 2.3.1.101). Catalysed by formylmethanofuran--tetrahydromethanopterin N-formyltransferase: Nwat_0021.
- Acetate <=> Acetyl phosphate. ATP + Acetate <=> ADP + Acetyl phosphate (R00315, EC 2.7.2.1). Catalysed by acetate kinase: Nwat_2807.
- Acetate => Acetyl-CoA. ATP + Acetate + CoA <=> AMP + Diphosphate + Acetyl-CoA (R00235, EC 6.2.1.1). Catalysed by acetyl-CoA synthetase: Nwat_0741.
- 10-Formyltetrahydrofolate => 5,10-Methenyltetrahydrofolate. 5,10-Methenyltetrahydrofolate + H2O <=> 10-Formyltetrahydrofolate + H+ (R01655, EC 3.5.4.9). Catalysed by methylenetetrahydrofolate dehydrogenase (NADP+) / methenyltetrahydrofolate cyclohydrolase: Nwat_2080.
- 5,10-Methenyltetrahydrofolate => 5,10-Methylenetetrahydrofolate. 5,10-Methylenetetrahydrofolate + NADP+ <=> 5,10-Methenyltetrahydrofolate + NADPH (R01220, EC 1.5.1.5). Catalysed by methylenetetrahydrofolate dehydrogenase (NADP+) / methenyltetrahydrofolate cyclohydrolase: Nwat_2080.
- 5,10-Methylenetetrahydrofolate => 5-Methyltetrahydrofolate. 5-Methyltetrahydrofolate + NAD+ <=> 5,10-Methylenetetrahydrofolate + NADH + H+ (R07168, EC 1.5.1.54). Catalysed by methylenetetrahydrofolate reductase (NADH): Nwat_0436.
- Methane => Methanol. Methane + Hydroquinone + Oxygen <=> Methanol + Quinone + H2O (R09518, EC 1.14.18.3). Catalysed by methane monooxygenase subunit A: Nwat_0632; methane/ammonia monooxygenase subunit B: Nwat_0633; methane/ammonia monooxygenase subunit C: Nwat_0631.
- D-Ribose 5-phosphate <=> 5-Phospho-alpha-D-ribose 1-diphosphate. ATP + D-Ribose 5-phosphate <=> AMP + 5-Phospho-alpha-D-ribose 1-diphosphate (R01049, EC 2.7.6.1). Catalysed by ribose-phosphate pyrophosphokinase: Nwat_2053, Nwat_2576.
- 2-Oxoglutarate <=> L-Glutamate. L-Glutamate + NADP+ + H2O <=> 2-Oxoglutarate + Ammonia + NADPH + H+ (R00248, EC 1.4.1.3). Catalysed by glutamate dehydrogenase (NAD(P)+): Nwat_1051.
- Pyruvate => Acetyl-CoA. Pyruvate + CoA + NAD+ <=> Acetyl-CoA + CO2 + NADH + H+ (R00209, EC 1.2.1.104). Catalysed by pyruvate dehydrogenase E1 component subunit alpha: Nwat_0978; pyruvate dehydrogenase E1 component subunit beta: Nwat_0979; pyruvate dehydrogenase E1 component: Nwat_1142; dihydrolipoyl dehydrogenase: Nwat_0097, Nwat_0980, Nwat_1144; pyruvate dehydrogenase E2 component (dihydrolipoyllysine-residue acetyltransferase): Nwat_1143.
- 2-Oxoglutarate => Succinyl-CoA. 2-Oxoglutarate + CoA + NAD+ <=> Succinyl-CoA + CO2 + NADH + H+ (R08549, EC 1.2.1.105). Catalysed by 2-oxoglutarate dehydrogenase E1 component: Nwat_0095; dihydrolipoyl dehydrogenase: Nwat_0097, Nwat_0980, Nwat_1144; 2-oxoglutarate dehydrogenase E2 component (dihydrolipoamide succinyltransferase): Nwat_0096.
- alpha-D-Glucose 6-phosphate <=> beta-D-Fructose 6-phosphate (R02740, EC 5.3.1.9). Catalysed by glucose-6-phosphate isomerase: Nwat_0770.
- L-Serine => Ammonia + Pyruvate. L-Serine <=> Pyruvate + Ammonia (R00220, EC 4.3.1.19). Catalysed by threonine dehydratase: Nwat_0450.
- Formylmethanofuran => Formate. Formylmethanofuran + H2O <=> Formate + Methanofuran (R08060, EC 1.2.7.12). Catalysed by formylmethanofuran dehydrogenase subunit A: Nwat_0022; formylmethanofuran dehydrogenase subunit B: Nwat_0023; formylmethanofuran dehydrogenase subunit C: Nwat_0020.
- Formaldehyde => Formate. S-Formylglutathione + H2O <=> Formate + Glutathione (R00527, EC 3.1.2.12). Catalysed by S-formylglutathione hydrolase: Nwat_1688.
- Formaldehyde => Formate. S-(Hydroxymethyl)glutathione + NAD+ <=> S-Formylglutathione + NADH + H+ (R06983, EC 1.1.1.284). Catalysed by S-(hydroxymethyl)glutathione dehydrogenase / alcohol dehydrogenase: Nwat_1687.
- Links beta-D-Glucose and D-Glucono-1,5-lactone. beta-D-Glucose + NAD+ <=> D-Glucono-1,5-lactone + NADH + H+ (R01520, EC 1.1.1.47). Catalysed by glucose 1-dehydrogenase: Nwat_1326.
- D-Glucono-1,5-lactone => D-Gluconic acid. D-Glucono-1,5-lactone + H2O <=> D-Gluconic acid (R01519, EC 3.1.1.17). Catalysed by gluconolactonase: Nwat_2638.
- Links beta-D-Glucose and D-Glucono-1,5-lactone. beta-D-Glucose + NADP+ <=> D-Glucono-1,5-lactone + NADPH + H+ (R01521, EC 1.1.1.47). Catalysed by glucose 1-dehydrogenase: Nwat_1326.

Modules complete in this genome:
- Serine biosynthesis, glycerate-3P => serine (M00020)
- Cysteine biosynthesis, serine => cysteine (M00021)
- Citrate cycle, first carbon oxidation, oxaloacetate => 2-oxoglutarate (M00010)
- Citrate cycle, second carbon oxidation, 2-oxoglutarate => oxaloacetate (M00011)
- Glycolysis, core module involving three-carbon compounds (M00002)
- Pentose phosphate pathway (Pentose phosphate cycle) (M00004)
- PRPP biosynthesis, ribose-5P => PRPP (M00005)
- Pentose phosphate pathway, oxidative phase, glucose-6P => ribulose-5P (M00006)
- Glycolysis (Embden-Meyerhof pathway), glucose => pyruvate (M00001)
- Pentose phosphate pathway, non-oxidative phase, fructose-6P => ribose-5P (M00007)
- Citrate cycle (TCA cycle, Krebs cycle) (M00009)
- Glycine cleavage system (M00621)
- CAM (Crassulacean acid metabolism), dark (M00168)
- Pyruvate oxidation, pyruvate => acetyl-CoA (M00307)
- Reductive pentose phosphate cycle (Calvin cycle) (M00165)
- Methylcitrate cycle (M00982)
